Campylobacter_jejuni_subsp._jejuni_CF93-6_SEED_model (yw595/SEED): Heme and Siroheme Biosynthesis
Organism: Campylobacter jejuni subsp. jejuni
9 reactions and 8 genes.

reaction | equation | compartment | EC | gene rule | PMID
5-Aminolevulinate hydro-lyase(adding 5-aminolevulinate and | 2 5-Aminolevulinate → 2 H2O + H+ + Porphobilinogen | cytosol | 4.2.1.24 | peg.1078 | -
Porphobilinogen ammonia-lyase (polymerizing) | H2O + 4 Porphobilinogen → 4 NH3 + Hydroxymethylbilane | cytosol | 4.3.1.8 | peg.541 | -
Hydroxymethylbilane hydro-lyase(cyclizing) | Hydroxymethylbilane ⇌ H2O + UroporphyrinogenIII | cytosol | 4.2.1.75 | peg.135 | -
Uroporphyrinogen-III carboxy-lyase | 4 H+ + UroporphyrinogenIII ⇌ 4 CO2 + CoproporphyrinogenIII | cytosol | 4.1.1.37 | peg.1137 | -
coproporphyrinogen-III:S-adenosyl-L-methionine | 2 S-Adenosyl-L-methionine + CoproporphyrinogenIII ⇌ 2 CO2 + 2 L-Methionine + ProtoporphyrinogenIX + 2 5'-Deoxyadenosine | cytosol | 1.3.99.22 | peg.1720 | -
Uroporphyrinogen I carboxy-lyase | 4 H+ + UroporphyrinogenI ⇌ 4 CO2 + CoproporphyrinogenI | cytosol | 4.1.1.37 | peg.1137 | -
L-glutamate-semialdehyde: NADP+ | NADPH + H+ + L-Glutamyl-tRNA-Glu ⇌ NADP + L-Glutamate1-semialdehyde + tRNA-Glu | cytosol | 1.2.1.70 | peg.530 | -
(S)-4-Amino-5-oxopentanoate 4,5-aminomutase | 5-Aminolevulinate ⇌ L-Glutamate1-semialdehyde | cytosol | 5.4.3.8 | peg.874 | -
Protoporphyrin ferro-lyase | Protoporphyrin + Fe2+ ⇌ Heme + 2 H+ | cytosol | 4.99.1.1 | peg.807 | -

Genes: peg.1078, peg.135, peg.1137, peg.541, peg.530, peg.807, peg.1720, peg.874